model_Bpertussis_diamond_auto (BioSystemsUM/merlinv4_paper): Phenylalanine metabolism
Organism: an organism or community that the file does not name
13 reactions and 25 genes.

1. 2-(1,2-Epoxy-1,2-dihydrophenyl)acetyl-CoA <=> 2-Oxepin-2(3H)-ylideneacetyl-CoA, EC 5.3.3.18
   2-(1,2-Epoxy-1,2-dihydrophenyl)acetyl-CoA <-> 2-Oxepin-2(3H)-ylideneacetyl-CoA  (inside)
   Genes: BP0417

2. Phenyllactate + NAD+ <=> Phenylpyruvate + NADH + H+, EC 1.1.1.237, 1.1.1.110
   NAD+ + Phenyllactate <-> H+ + NADH + Phenylpyruvate  (inside)
   Genes: BP3543

3. Phenylpyruvate + Oxygen <=> 2-Hydroxyphenylacetate + CO2, EC 1.13.11.27
   Oxygen + Phenylpyruvate <-> 2-Hydroxyphenylacetate + CO2  (inside)
   Genes: BP3040

4. Phenyllactate + NADP+ <=> Phenylpyruvate + NADPH + H+, EC 1.1.1.237
   NADP+ + Phenyllactate <-> H+ + NADPH + Phenylpyruvate  (inside)
   Genes: BP3543

5. D-Phenylalanine + 2-Oxoglutarate <=> Phenylpyruvate + D-Glutamate, EC 2.6.1.21
   D-Phenylalanine + 2-Oxoglutarate <-> D-Glutamate + Phenylpyruvate  (inside)
   Genes: BP0769 or BP0103

6. L-Phenylalanine + 2-Oxoglutarate <=> Phenylpyruvate + L-Glutamate, EC 2.6.1.57, 2.6.1.5, 2.6.1.1, 2.6.1.9
   2-Oxoglutarate + L-Phenylalanine <-> L-Glutamate + Phenylpyruvate  (inside)
   Genes: BP1795 or BP2858

7. 2-Phenylacetamide + H2O <=> Phenylacetic acid + Ammonia, EC 3.5.1.4
   H2O + 2-Phenylacetamide <-> Phenylacetic acid + Ammonia  (inside)
   Genes: BP1516

8. ATP + Phenylacetic acid + CoA <=> AMP + Diphosphate + Phenylacetyl-CoA, EC 6.2.1.30
   Phenylacetic acid + ATP + CoA <-> Diphosphate + AMP + Phenylacetyl-CoA  (inside)
   Genes: BP2098 or BP3189 or BP2675

9. Phenylacetaldehyde + NADP+ + H2O <=> Phenylacetic acid + NADPH + H+, EC 1.2.1.5
   Phenylacetaldehyde + H2O + NADP+ <-> Phenylacetic acid + H+ + NADPH  (inside)
   Genes: BP0360 or BP0207

10. Phenylacetaldehyde + NAD+ + H2O <=> Phenylacetic acid + NADH + H+, EC 1.2.1.39, 1.2.1.5
   Phenylacetaldehyde + H2O + NAD+ <-> Phenylacetic acid + H+ + NADH  (inside)
   Genes: BP0360 or BP2303 or BP0207

11. 5-Carboxy-2-pentenoyl-CoA + H2O <=> (3S)-3-Hydroxyadipyl-CoA, EC 4.2.1.17
   5-Carboxy-2-pentenoyl-CoA + H2O <-> (3S)-3-Hydroxyadipyl-CoA  (inside)
   Genes: BP0627 or BP3198 or BP1782 or BP3844 or BP3277

12. (3S)-3-Hydroxyadipyl-CoA + NAD+ <=> 3-Oxoadipyl-CoA + NADH + H+, EC 1.1.1.35, 1.1.1.157
   (3S)-3-Hydroxyadipyl-CoA + NAD+ <-> 3-Oxoadipyl-CoA + H+ + NADH  (inside)
   Genes: BP2770

13. Succinyl-CoA + Acetyl-CoA <=> CoA + 3-Oxoadipyl-CoA, EC 2.3.1.174, 2.3.1.16
   Succinyl-CoA + Acetyl-CoA <-> 3-Oxoadipyl-CoA + CoA  (inside)
   Genes: BP0422 or BP0447 or BP0668 or BP2759 or BP2059

Genes: BP3040, BP0417, BP3543, BP2770, BP1516, BP2098, BP3189, BP2675, BP0360, BP0207, BP0627, BP3198, BP1782, BP3844, BP3277, BP2303, BP0769, BP0103, BP0422, BP0447, BP0668, BP2759, BP2059, BP1795, BP2858